A KEGG organism pathway
Organism: Yersinia enterocolitica (type O:5) YE53/03 (Prokaryotes > Bacteria > Enterobacteria > Yersinia)
The steps and any description are KEGG's general ones. This genome's genes are matched to them by orthology.

[Reaction sequence 1]
Step 1: D-Galactose <=> alpha-D-Galactose (R10619, EC 5.1.3.3). Catalysed by aldose 1-epimerase: galM (YE5303_33481).
Step 2: alpha-D-Galactose => alpha-D-Galactose 1-phosphate. ATP + alpha-D-Galactose <=> ADP + alpha-D-Galactose 1-phosphate (R01092, EC 2.7.1.6). Catalysed by galactokinase: galA (YE5303_33471).
Step 3: alpha-D-Galactose 1-phosphate + UDP-glucose <=> UDP-alpha-D-galactose + D-Glucose 1-phosphate. UDP-glucose + alpha-D-Galactose 1-phosphate <=> D-Glucose 1-phosphate + UDP-alpha-D-galactose (R00955, EC 2.7.7.12). Catalysed by UDPglucose--hexose-1-phosphate uridylyltransferase: galB (YE5303_33461).
Step 4: UDP-alpha-D-galactose <=> UDP-glucose. UDP-glucose <=> UDP-alpha-D-galactose (R00291, EC 5.1.3.2). Catalysed by UDP-glucose 4-epimerase: galD (YE5303_33451), galE (YE5303_35421).

[Reaction sequence 2]
Step 1: D-Galactonate => 2-Dehydro-3-deoxy-D-galactonate. D-Galactonate <=> 2-Dehydro-3-deoxy-D-galactonate + H2O (R03033, EC 4.2.1.6). Catalysed by galactonate dehydratase: dgoD (YE5303_16181).
Step 2: 2-Dehydro-3-deoxy-D-galactonate => 2-Dehydro-3-deoxy-6-phospho-D-galactonate. ATP + 2-Dehydro-3-deoxy-D-galactonate <=> ADP + 2-Dehydro-3-deoxy-6-phospho-D-galactonate (R03387, EC 2.7.1.58). Catalysed by 2-dehydro-3-deoxygalactonokinase: dgoK (YE5303_16161).
Step 3: 2-Dehydro-3-deoxy-6-phospho-D-galactonate => D-Glyceraldehyde 3-phosphate. 2-Dehydro-3-deoxy-6-phospho-D-galactonate <=> Pyruvate + D-Glyceraldehyde 3-phosphate (R01064, EC 4.1.2.21). Catalysed by 2-dehydro-3-deoxyphosphogalactonate aldolase: YE5303_16171.
Step 4: D-Glyceraldehyde 3-phosphate => 3-Phospho-D-glyceroyl phosphate. D-Glyceraldehyde 3-phosphate + Orthophosphate + NAD+ <=> 3-Phospho-D-glyceroyl phosphate + NADH + H+ (R01061, EC 1.2.1.12). Catalysed by glyceraldehyde 3-phosphate dehydrogenase (phosphorylating): YE5303_10481, gapA (YE5303_17461).
Step 5: 3-Phospho-D-glyceroyl phosphate => 3-Phospho-D-glycerate. ATP + 3-Phospho-D-glycerate <=> ADP + 3-Phospho-D-glyceroyl phosphate (R01512, EC 2.7.2.3). Catalysed by phosphoglycerate kinase: pgk (YE5303_04551).

[Further reactions]
- D-Tagatose 6-phosphate <=> D-Tagatose 1,6-bisphosphate. D-Tagatose 6-phosphate + ATP <=> D-Tagatose 1,6-bisphosphate + ADP (R03236, EC 2.7.1.11). Catalysed by 6-phosphofructokinase 1: pfkA (YE5303_42581).
- D-Tagatose 1,6-bisphosphate <=> Glycerone phosphate + D-Glyceraldehyde 3-phosphate (R01069, EC 4.1.2.40). Catalysed by tagatose 1,6-diphosphate aldolase GatY/KbaY: agaY (YE5303_21151); D-tagatose-1,6-bisphosphate aldolase subunit GatZ/KbaZ: YE5303_21091.
- D-Tagatose 6-phosphate <=> D-Tagatose 1,6-bisphosphate. CTP + D-Tagatose 6-phosphate <=> CDP + D-Tagatose 1,6-bisphosphate (R03237, EC 2.7.1.11). Catalysed by 6-phosphofructokinase 1: pfkA.
- D-Tagatose 6-phosphate <=> D-Tagatose 1,6-bisphosphate. UTP + D-Tagatose 6-phosphate <=> UDP + D-Tagatose 1,6-bisphosphate (R03238, EC 2.7.1.11). Catalysed by 6-phosphofructokinase 1: pfkA.
- D-Tagatose 6-phosphate <=> D-Tagatose 1,6-bisphosphate. ITP + D-Tagatose 6-phosphate <=> IDP + D-Tagatose 1,6-bisphosphate (R03239, EC 2.7.1.11). Catalysed by 6-phosphofructokinase 1: pfkA.
- D-Galactose <=> D-Tagatose (R13545, EC 5.3.1.4). Catalysed by L-arabinose isomerase: araA (YE5303_18501).
- Lactose => alpha-D-Glucose + D-Galactose. Lactose + H2O <=> alpha-D-Glucose + D-Galactose (R01678, EC 3.2.1.23). Catalysed by beta-galactosidase: lacZ (YE5303_03931), lacZ (YE5303_23761).
- alpha-D-Glucose <=> alpha-D-Glucose 6-phosphate. ATP + alpha-D-Glucose <=> ADP + alpha-D-Glucose 6-phosphate (R01786, EC 2.7.1.2). Catalysed by glucokinase: glk (YE5303_09801).
- Galactan => D-Galactose. Galactan + H2O <=> D-Galactose + Galactan (R01105, EC 3.2.1.23). Catalysed by beta-galactosidase: lacZ.
- Sucrose => D-Glucose + D-Fructose. Sucrose + H2O <=> D-Fructose + D-Glucose (R00801, EC 3.2.1.20, 3.2.1.26). Catalysed by alpha-glucosidase: YE5303_05371, malZ (YE5303_36351); beta-fructofuranosidase: YE5303_15151, scrB (YE5303_27771).
- Raffinose => Melibiose. Raffinose + H2O <=> Melibiose + D-Fructose (R02410, EC 3.2.1.26). Catalysed by beta-fructofuranosidase: YE5303_15151, scrB.
- Stachyose => D-Gal alpha 1->6D-Gal alpha 1->6D-Glucose. Stachyose + H2O <=> D-Gal alpha 1->6D-Gal alpha 1->6D-Glucose + D-Fructose (R03635, EC 3.2.1.26). Catalysed by beta-fructofuranosidase: YE5303_15151, scrB.
- D-Glucose 1-phosphate <=> UDP-glucose. UTP + D-Glucose 1-phosphate <=> Diphosphate + UDP-glucose (R00289, EC 2.7.7.9). Catalysed by UTP--glucose-1-phosphate uridylyltransferase: galF (YE5303_32061), galU (YE5303_32071).
- D-Glucose 1-phosphate <=> alpha-D-Glucose 6-phosphate (R00959, EC 5.4.2.2). Catalysed by phosphoglucomutase: pgm (YE5303_33971).
- N-Acetyl-D-galactosamine => N-Acetyl-D-galactosamine 6-phosphate. N-Acetyl-D-galactosamine + Protein N(pi)-phospho-L-histidine <=> N-Acetyl-D-galactosamine 6-phosphate + Protein histidine (R08366, EC 2.7.1.-). Catalysed by N-acetylgalactosamine PTS system EIIA component: agaF (YE5303_21131); N-acetylgalactosamine PTS system EIIB component: YE5303_21101; N-acetylgalactosamine PTS system EIIC component: agaW (YE5303_21111); N-acetylgalactosamine PTS system EIID component: agaE (YE5303_21121).
- D-Galactosamine 6-phosphate => D-Tagatose 6-phosphate. D-Galactosamine 6-phosphate + H2O <=> D-Tagatose 6-phosphate + Ammonia (R08365, EC 3.5.99.-). Catalysed by D-galactosamine 6-phosphate deaminase/isomerase: agaS (YE5303_21141).
- D-Galactosamine => D-Galactosamine 6-phosphate. D-Galactosamine + Protein N(pi)-phospho-L-histidine <=> D-Galactosamine 6-phosphate + Protein histidine (R08367, EC 2.7.1.-). Catalysed by N-acetylgalactosamine PTS system EIIA component: agaF.

This pathway is Galactose metabolism - Yersinia enterocolitica (type O:5) YE53/03.
KEGG pathway yee00052
Class: Metabolism > Carbohydrate metabolism

[Modules complete in this genome]
- Galactonate degradation, De Ley-Doudoroff pathway, galactonate => glycerate-3P (M00552)
- Galactose degradation, Leloir pathway, galactose => alpha-D-glucose-1P (M00632)
- UDP-Gal biosynthesis, Gal => UDP-Gal (M00554)
